Inositol phosphate metabolism in Escherichia coli AI27
Subsystem of AGORA2 Escherichia coli AI27, a genome-scale metabolic model of Escherichia coli AI27, version 2.01. It holds 11 reactions and 10 genes.

- H2O + 1-phosphatidyl-1D-myo-inositol 3,4-bisphosphate(5-) → 1-phosphatidyl-1D-myo-inositol 3-phosphate(3-) + phosphate in the cytosol. 1-Phosphatidyl-1D-Myo-Inositol-3, 4-Bisphosphate 4-Phosphohydrolase (EC 3.1.3.66), encoded by ECAI27_RS20940. Rhea 17196; KEGG R07299.
- ATP + 1D-myo-inositol 1,4,5-trisphosphate(6-) → ADP + H+ + 1D-myo-inositol 1,3,4,5-tetrakisphosphate(8-) in the cytosol. Inositol-1, 4, 5-Trisphosphate 3-Kinase, encoded by WP_000570542.1 or ECAI27_RS16950. MetaNetX MNXR101564.
- H2O + 1D-myo-inositol 1,3,4,5-tetrakisphosphate(8-) → 1D-myo-inositol 1,3,4-trisphosphate(6-) + phosphate in the cytosol. Inositol-1, 3, 4, 5-Trisphosphate 5-Phosphatase, encoded by WP_000589425.1. MetaNetX MNXR100889.
- H2O + 1D-myo-inositol 1,4,5-trisphosphate(6-) → (1R,2R,3R,4R,5R,6S)-2,3,5,6-tetrahydroxy-4-(phosphonatooxy)cyclohexyl phosphate + phosphate in the cytosol. Inositol-1, 4, 5-Trisphosphate 5-Phosphatase, encoded by WP_000589425.1. MetaNetX MNXR101565.
- H2O + 1D-myo-inositol 1-phosphate(2-) → myo-inositol + phosphate in the cytosol. Myo-Inositol 1-Phosphatase (EC 3.1.3.25), encoded by ECAI27_RS19745. Rhea 27673; KEGG R01185; MetaNetX MNXR101570.
- H2O + 1D-myo-Inositol 3,4-bisphosphate → 1D-myo-inositol 3-phosphate(2-) + phosphate in the cytosol. Inositol-3, 4-Bisphosphate 4-Phosphatase (EC 3.1.3.66), encoded by ECAI27_RS20940. MetaNetX MNXR100776.
- H2O + 1D-myo-inositol 3-phosphate(2-) → myo-inositol + phosphate in the cytosol. Myo-Inositol 3-Phosphatase (EC 3.1.3.25), encoded by ECAI27_RS19745. Rhea 30742; KEGG R01187; MetaNetX MNXR101574.
- H2O + 1D-myo-inositol 4-phosphate(2-) → myo-inositol + phosphate in the cytosol. Myo-Inositol 4-Phosphatase (EC 3.1.3.25), encoded by ECAI27_RS19745. Rhea 30738; KEGG R01186; MetaNetX MNXR101579.
- H2O + myo-inositol hexakisphosphate(12-) ⇌ myo-inositol 1,3,4,5,6-pentakisphosphate(10-) + phosphate in the cytosol. myo-Inositol-hexakisphosphate 6-phosphohydrolase, encoded by WP_001132955.1 or ECAI27_RS10145.
- H2O + 1-phosphatidyl-1D-myo-inositol 3,4,5-trisphosphate(7-) ⇌ phosphatidylinositol 4,5-bisphosphate + phosphate in the cytosol. Phosphatidylinositol-3,4,5-trisphosphate 3-phosphohydrolase, encoded by WP_000491501.1.
- ATP + 1-phosphatidyl-1D-myo-inositol 4-phosphate(3-) ⇌ ADP + H+ + phosphatidylinositol 4,5-bisphosphate in the cytosol. ATP:1-phosphatidyl-1D-myo-inositol-4-phosphate 5-phosphotransferase, encoded by WP_000818618.1 or WP_000193393.1.